Bacteroides fragilis 638R (maitevs/proyecto_redes): Cell Envelope Biosynthesis
Organism: Bacteroides fragilis 638R
52 reactions and 57 genes.
The model file names no subsystems; reactions are grouped by the subsystem or pathway that their identifiers have in BiGG, VMH, KEGG or MetaCyc, so a group may be only a fragment of its pathway.

1. 3-oxoacyl-[acyl-carrier-protein] reductase (n-C4:0) (3OAR40), EC 1.1.1.100
   Acetoacetyl-ACP + Proton + Nicotinamide adenine dinucleotide phosphate - reduced ⇌ (R)-3-hydroxybutanoyl-ACP + Nicotinamide adenine dinucleotide phosphate  (cytosol)
   Genes: 862962.26.peg.4139 or 862962.26.peg.3470 or 862962.26.peg.1467 or 862962.26.peg.1570 or 862962.26.peg.2240

2. 3-hydroxyacyl-[acyl-carrier-protein] dehydratase (n-C4:0) (3HAD40), EC 4.2.1.58
   (R)-3-hydroxybutanoyl-ACP → But-2-enoyl-ACP + Water  (cytosol)
   Genes: 862962.26.peg.906

3. Enoyl-[acyl-carrier-protein] reductase (NADH) (n-C4:0) (EAR40x), EC 2.3.1.-
   But-2-enoyl-ACP + Proton + Nicotinamide adenine dinucleotide - reduced → Butyryl-ACP (n-C4:0ACP) + Nicotinamide adenine dinucleotide  (cytosol)
   Genes: 862962.26.peg.973

4. 3-oxoacyl-[acyl-carrier-protein] synthase (n-C6:0) (3OAS60), EC 2.3.1.86
   Butyryl-ACP (n-C4:0ACP) + Proton + Malonyl-[acyl-carrier protein] → 3-oxohexanoyl-ACP + Acyl carrier protein + Carbon dioxide  (cytosol)
   Genes: (862962.26.peg.4108 or 862962.26.peg.1468 or 862962.26.peg.3169) and 862962.26.peg.168

5. 3-oxoacyl-[acyl-carrier-protein] reductase (n-C6:0) (3OAR60), EC 1.1.1.100, 2.3.1.-, 2.3.1.85
   3-oxohexanoyl-ACP + Proton + Nicotinamide adenine dinucleotide phosphate - reduced ⇌ R-3-Hydroxyhexanoyl-ACP + Nicotinamide adenine dinucleotide phosphate  (cytosol)
   Genes: 862962.26.peg.4139 or 862962.26.peg.3470 or 862962.26.peg.1467 or 862962.26.peg.1570 or 862962.26.peg.2240

6. 3-hydroxyacyl-[acyl-carrier-protein] dehydratase (n-C6:0) (3HAD60), EC 2.3.1.-, 2.3.1.85, 2.3.1.86
   R-3-Hydroxyhexanoyl-ACP → Water + (2E)-Hexenoyl-ACP  (cytosol)
   Genes: 862962.26.peg.906

7. Enoyl-[acyl-carrier-protein] reductase (NADH) (n-C6:0) (EAR60x), EC 2.3.1.-
   Proton + Nicotinamide adenine dinucleotide - reduced + (2E)-Hexenoyl-ACP → Hexanoyl-ACP (n-C6:0ACP) + Nicotinamide adenine dinucleotide  (cytosol)
   Genes: 862962.26.peg.973

8. 3-oxoacyl-[acyl-carrier-protein] synthase (n-C8:0) (3OAS80), EC 2.3.1.86
   Proton + Hexanoyl-ACP (n-C6:0ACP) + Malonyl-[acyl-carrier protein] → 3-oxooctanoyl-ACP + Acyl carrier protein + Carbon dioxide  (cytosol)
   Genes: (862962.26.peg.4108 or 862962.26.peg.1468 or 862962.26.peg.3169) and 862962.26.peg.168

9. 3-oxoacyl-[acyl-carrier-protein] reductase (n-C8:0) (3OAR80), EC 1.1.1.100, 2.3.1.-, 2.3.1.85
   3-oxooctanoyl-ACP + Proton + Nicotinamide adenine dinucleotide phosphate - reduced ⇌ (R)-3-hydroxyoctanoyl-ACP + Nicotinamide adenine dinucleotide phosphate  (cytosol)
   Genes: 862962.26.peg.4139 or 862962.26.peg.3470 or 862962.26.peg.1467 or 862962.26.peg.1570 or 862962.26.peg.2240

10. 3-hydroxyacyl-[acyl-carrier-protein] dehydratase (n-C8:0) (3HAD80), EC 2.3.1.-, 2.3.1.85, 2.3.1.86
   (R)-3-hydroxyoctanoyl-ACP → Water + (2E)-octenoyl-ACP  (cytosol)
   Genes: 862962.26.peg.906

11. Enoyl-[acyl-carrier-protein] reductase (NADH) (n-C8:0) (EAR80x), EC 2.3.1.-
   Proton + Nicotinamide adenine dinucleotide - reduced + (2E)-octenoyl-ACP → Nicotinamide adenine dinucleotide + Octanoyl-ACP (n-C8:0ACP)  (cytosol)
   Genes: 862962.26.peg.973

12. 3-oxoacyl-[acyl-carrier-protein] synthase (n-C10:0) (3OAS100), EC 2.3.1.86
   Proton + Malonyl-[acyl-carrier protein] + Octanoyl-ACP (n-C8:0ACP) → 3-oxodecanoyl-ACP + Acyl carrier protein + Carbon dioxide  (cytosol)
   Genes: (862962.26.peg.4108 or 862962.26.peg.1468 or 862962.26.peg.3169) and 862962.26.peg.168

13. 3-oxoacyl-[acyl-carrier-protein] reductase (n-C10:0) (3OAR100), EC 1.1.1.100, 2.3.1.-, 2.3.1.85
   3-oxodecanoyl-ACP + Proton + Nicotinamide adenine dinucleotide phosphate - reduced ⇌ (R)-3-hydroxydecanoyl-ACP + Nicotinamide adenine dinucleotide phosphate  (cytosol)
   Genes: 862962.26.peg.4139 or 862962.26.peg.3470 or 862962.26.peg.1467 or 862962.26.peg.1570 or 862962.26.peg.2240

14. 3-hydroxyacyl-[acyl-carrier-protein] dehydratase (n-C10:0) (3HAD100), EC 2.3.1.-, 2.3.1.85, 2.3.1.86
   (R)-3-hydroxydecanoyl-ACP → Water + (2E)-decenoyl-ACP  (cytosol)
   Genes: 862962.26.peg.906

15. Enoyl-[acyl-carrier-protein] reductase (NADH) (n-C10:0) (EAR100x), EC 2.3.1.-
   Proton + Nicotinamide adenine dinucleotide - reduced + (2E)-decenoyl-ACP → Decanoyl-ACP (n-C10:0ACP) + Nicotinamide adenine dinucleotide  (cytosol)
   Genes: 862962.26.peg.973

16. 3-oxoacyl-[acyl-carrier-protein] synthase (n-C12:0) (3OAS120), EC 2.3.1.86
   Decanoyl-ACP (n-C10:0ACP) + Proton + Malonyl-[acyl-carrier protein] → 3-oxododecanoyl-ACP + Acyl carrier protein + Carbon dioxide  (cytosol)
   Genes: (862962.26.peg.4108 or 862962.26.peg.1468 or 862962.26.peg.3169) and 862962.26.peg.168

17. 3-oxoacyl-[acyl-carrier-protein] reductase (n-C12:0) (3OAR120), EC 1.1.1.100, 2.3.1.-, 2.3.1.85
   3-oxododecanoyl-ACP + Proton + Nicotinamide adenine dinucleotide phosphate - reduced ⇌ R-3-Hydroxydodecanoyl-ACP + Nicotinamide adenine dinucleotide phosphate  (cytosol)
   Genes: 862962.26.peg.4139 or 862962.26.peg.3470 or 862962.26.peg.1467 or 862962.26.peg.1570 or 862962.26.peg.2240

18. 3-hydroxyacyl-[acyl-carrier-protein] dehydratase (n-C12:0) (3HAD120), EC 2.3.1.-, 2.3.1.85, 2.3.1.86
   R-3-Hydroxydodecanoyl-ACP → Water + (2E)-dodecenoyl-ACP  (cytosol)
   Genes: 862962.26.peg.906

19. Enoyl-[acyl-carrier-protein] reductase (NADH) (n-C12:0) (EAR120x), EC 2.3.1.-
   Proton + Nicotinamide adenine dinucleotide - reduced + (2E)-dodecenoyl-ACP → Dodecanoyl-ACP (n-C12:0ACP) + Nicotinamide adenine dinucleotide  (cytosol)
   Genes: 862962.26.peg.973

20. 3-oxoacyl-[acyl-carrier-protein] synthase (n-C14:0) (3OAS140), EC 2.3.1.86
   Dodecanoyl-ACP (n-C12:0ACP) + Proton + Malonyl-[acyl-carrier protein] → 3-oxotetradecanoyl-ACP + Acyl carrier protein + Carbon dioxide  (cytosol)
   Genes: (862962.26.peg.4108 or 862962.26.peg.1468 or 862962.26.peg.3169) and 862962.26.peg.168

21. 3-oxoacyl-[acyl-carrier-protein] reductase (n-C14:0) (3OAR140), EC 1.1.1.100, 2.3.1.-, 2.3.1.85
   3-oxotetradecanoyl-ACP + Proton + Nicotinamide adenine dinucleotide phosphate - reduced ⇌ (R)-3-hydroxytetradecanoyl-ACP + Nicotinamide adenine dinucleotide phosphate  (cytosol)
   Genes: 862962.26.peg.4139 or 862962.26.peg.3470 or 862962.26.peg.1467 or 862962.26.peg.1570 or 862962.26.peg.2240

22. 3-hydroxyacyl-[acyl-carrier-protein] dehydratase (n-C14:0) (3HAD140), EC 2.3.1.-, 2.3.1.85, 2.3.1.86
   (R)-3-hydroxytetradecanoyl-ACP → Water + (2E)-tetradecenoyl-ACP  (cytosol)
   Genes: 862962.26.peg.906

23. Enoyl-[acyl-carrier-protein] reductase (NADH) (n-C14:0) (EAR140x), EC 2.3.1.-
   Proton + Nicotinamide adenine dinucleotide - reduced + (2E)-tetradecenoyl-ACP → Myristoyl-ACP (n-C14:0ACP) + Nicotinamide adenine dinucleotide  (cytosol)
   Genes: 862962.26.peg.973

24. 3-oxoacyl-[acyl-carrier-protein] synthase (n-C16:0) (3OAS160), EC 2.3.1.86
   Proton + Malonyl-[acyl-carrier protein] + Myristoyl-ACP (n-C14:0ACP) → 3-oxohexadecanoyl-ACP + Acyl carrier protein + Carbon dioxide  (cytosol)
   Genes: (862962.26.peg.4108 or 862962.26.peg.1468 or 862962.26.peg.3169) and 862962.26.peg.168

25. 3-oxoacyl-[acyl-carrier-protein] reductase (n-C16:0) (3OAR160), EC 1.1.1.100, 2.3.1.-, 2.3.1.85
   3-oxohexadecanoyl-ACP + Proton + Nicotinamide adenine dinucleotide phosphate - reduced ⇌ (R)-3-hydroxypalmitoyl-ACP + Nicotinamide adenine dinucleotide phosphate  (cytosol)
   Genes: 862962.26.peg.4139 or 862962.26.peg.3470 or 862962.26.peg.1467 or 862962.26.peg.1570 or 862962.26.peg.2240

26. 3-hydroxyacyl-[acyl-carrier-protein] dehydratase (n-C16:0) (3HAD160), EC 2.3.1.-, 2.3.1.85, 2.3.1.86
   (R)-3-hydroxypalmitoyl-ACP → Water + (2E)-hexadecenoyl-ACP  (cytosol)
   Genes: 862962.26.peg.906

27. Enoyl-[acyl-carrier-protein] reductase (NADH) (n-C16:0) (EAR160x), EC 1.3.1.9
   Proton + Nicotinamide adenine dinucleotide - reduced + (2E)-hexadecenoyl-ACP → Nicotinamide adenine dinucleotide + Palmitoyl-ACP (n-C16:0ACP)  (cytosol)
   Genes: 862962.26.peg.973

28. 3-oxoacyl-[acyl-carrier-protein] synthase (n-C18:0) (3OAS180), EC 2.3.1.41
   Proton + Malonyl-[acyl-carrier protein] + Palmitoyl-ACP (n-C16:0ACP) → 3-oxostearoyl-ACP + Acyl carrier protein + Carbon dioxide  (cytosol)
   Genes: (862962.26.peg.4108 or 862962.26.peg.1468 or 862962.26.peg.3169) and 862962.26.peg.168

29. 3-oxoacyl-[acyl-carrier-protein] reductase (n-C18:0) (3OAR180), EC 1.1.1.100
   3-oxostearoyl-ACP + Proton + Nicotinamide adenine dinucleotide phosphate - reduced ⇌ 3-hydroxyoctodecanoyl-ACP + Nicotinamide adenine dinucleotide phosphate  (cytosol)
   Genes: 862962.26.peg.4139 or 862962.26.peg.3470 or 862962.26.peg.1467 or 862962.26.peg.1570 or 862962.26.peg.2240

30. 3-hydroxyacyl-[acyl-carrier-protein] dehydratase (n-C18:0) (3HAD180), EC 2.3.1.-, 4.2.1.-, 4.2.1.61
   3-hydroxyoctodecanoyl-ACP → Water + (2E)-octadecenoyl-ACP  (cytosol)
   Genes: 862962.26.peg.906

31. Enoyl-[acyl-carrier-protein] reductase (NADH) (n-C18:0) (EAR180x), EC 1.3.1.9
   Proton + Nicotinamide adenine dinucleotide - reduced + (2E)-octadecenoyl-ACP → Nicotinamide adenine dinucleotide + Octadecanoyl-ACP (n-C18:0ACP)  (cytosol)
   Genes: 862962.26.peg.973

32. Glucosamine-1-phosphate N-acetyltransferase (G1PACT), EC 2.3.1.157, 2.3.1.4
   Acetyl-CoA + D-Glucosamine 1-phosphate → N-Acetyl-D-glucosamine 1-phosphate + Coenzyme A + Proton  (cytosol)
   Genes: 862962.26.peg.2768

33. UDP-N-Acetylglucosamine Diphosphorylase (UAGDP), EC 2.7.7.23
   N-Acetyl-D-glucosamine 1-phosphate + Proton + UTP → Diphosphate + UDP-N-acetyl-alpha-D-glucosamine(2-)  (cytosol)
   Genes: 862962.26.peg.2768

34. UDP-N-acetylglucosamine 2-epimerase (UAG2E), EC 5.1.3.14
   UDP-N-acetyl-alpha-D-glucosamine(2-) ⇌ UDP-N-acetyl-D-mannosamine  (cytosol)
   Genes: 862962.26.peg.1107 or 862962.26.peg.1900 or 862962.26.peg.3911 or 862962.26.peg.4670 or 862962.26.peg.1944 or 862962.26.peg.1446 or 862962.26.peg.1100

35. UDP-N-acetylglucosamine:undecaprenylphosphate N-acetylglucosamine -1-phosphate transferase (ACGAMT)
   UDP-N-acetyl-alpha-D-glucosamine(2-) + Undecaprenyl phosphate → UMP + Undecaprenyl diphospho-N-acetyl-glucosamine  (cytosol)
   Genes: 862962.26.peg.3906 or 862962.26.peg.3625 or 862962.26.peg.3873 or 862962.26.peg.2658 or 862962.26.peg.1578 or 862962.26.peg.1904

36. UDP-N-acetylglucosamine-N-acetylmuramyl-(pentapeptide)pyrophosphoryl-undecaprenol N-acetylglucosamine transferase (UAGPT3), EC 2.4.1.227
   UDP-N-acetyl-alpha-D-glucosamine(2-) + Undecaprenyl-diphospho-N-acetylmuramoyl-L-alanyl-D-glutamyl-meso-2,6-diaminopimeloyl-D-alanyl-D-alanine → Proton + Undecaprenyl-diphospho-N-acetylmuramoyl-(N-acetylglucosamine)-L-ala-D-glu-meso-2,6-diaminopimeloyl-D-ala-D-ala + UDP  (cytosol)
   Genes: 862962.26.peg.308

37. Glutamine-Fructose-6-Phosphate Transaminase (GF6PTA), EC 2.6.1.16
   D-Fructose 6-phosphate + L-glutamine → D-Glucosamine 6-phosphate + L-glutamate  (cytosol)
   Genes: 862962.26.peg.2729

38. Phosphoglucosamine mutase (PGAMT), EC 5.4.2.10
   D-Glucosamine 1-phosphate ⇌ D-Glucosamine 6-phosphate  (cytosol)
   Genes: 862962.26.peg.3892

39. Glutamate racemase (GLUR), EC 5.1.1.3
   D-Glutamate ⇌ L-glutamate  (cytosol)
   Genes: 862962.26.peg.525

40. DTDP-4-amino-4,6-dideoxy-D-glucose transaminase (TDPAGTA), EC 2.6.1.59
   DTDP-4-dehydro-6-deoxy-alpha-D-glucose(2-) + L-glutamate → 2-Oxoglutarate + DTDP-4-amino-4,6-dideoxy-D-galactose  (cytosol)
   Genes: 862962.26.peg.1103

41. Mannose-1-Phosphate Guanylyltransferase (GDP) (MAN1PT2), EC 2.7.7.22
   GDP + Proton + D-Mannose 1-phosphate → GDP-alpha-D-mannose(2-) + Hydrogenphosphate  (cytosol)
   Genes: 862962.26.peg.4392 or 862962.26.peg.2911

42. UDP-N-acetylenolpyruvoylglucosamine reductase (UAPGR), EC 1.3.1.98
   Proton + Nicotinamide adenine dinucleotide phosphate - reduced + UDP-N-acetyl-3-O-(1-carboxyvinyl)-D-glucosamine → Nicotinamide adenine dinucleotide phosphate + UDP-N-acetylmuramate  (cytosol)
   Genes: 862962.26.peg.2959

43. UDP-N-acetylmuramoyl-L-alanine synthetase (UAMAS), EC 6.3.2.8
   L-alanine + ATP-energy + UDP-N-acetylmuramate → ADP + Proton + Hydrogenphosphate + UDP-N-acetylmuramoyl-L-alanine  (cytosol)
   Genes: 862962.26.peg.307

44. UDP-N-acetylmuramoyl-L-alanyl-D-glutamate synthetase (UAMAGS), EC 6.3.2.9
   ATP-energy + D-Glutamate + UDP-N-acetylmuramoyl-L-alanine → ADP + Proton + Hydrogenphosphate + UDP-N-acetylmuramoyl-L-alanyl-D-glutamate  (cytosol)
   Genes: 862962.26.peg.310

45. UDP-N-acetylmuramoyl-L-alanyl-D-glutamyl-meso-2,6-diaminopimelate synthetase (UAAGDS), EC 6.3.2.13
   Meso-2,6-Diaminoheptanedioate + ATP-energy + UDP-N-acetylmuramoyl-L-alanyl-D-glutamate → ADP + Proton + Hydrogenphosphate + UDP-N-acetylmuramoyl-L-alanyl-D-gamma-glutamyl-meso-2,6-diaminopimelate  (cytosol)
   Genes: 862962.26.peg.312

46. UDP-N-acetylmuramoyl-L-alanyl-D-glutamyl-meso-2,6-diaminopimeloyl-D-alanyl-D-alanine synthetase (UGMDDS), EC 6.3.2.10
   D-Alanyl-D-alanine + ATP-energy + UDP-N-acetylmuramoyl-L-alanyl-D-gamma-glutamyl-meso-2,6-diaminopimelate → ADP + Proton + Hydrogenphosphate + UDP-N-acetylmuramoyl-L-alanyl-D-glutamyl-meso-2,6-diaminopimeloyl-D-alanyl-D-alanine  (cytosol)
   Genes: 862962.26.peg.465 or 862962.26.peg.893

47. Phospho-N-acetylmuramoyl-pentapeptide-transferase (meso-2,6-diaminopimelate) (PAPPT3), EC 2.7.8.13
   Undecaprenyl phosphate + UDP-N-acetylmuramoyl-L-alanyl-D-glutamyl-meso-2,6-diaminopimeloyl-D-alanyl-D-alanine → Undecaprenyl-diphospho-N-acetylmuramoyl-L-alanyl-D-glutamyl-meso-2,6-diaminopimeloyl-D-alanyl-D-alanine + UMP  (cytosol)
   Genes: 862962.26.peg.311

48. Undecaprenyl-diphosphatase (UDCPDP)
   Water + Undecaprenyl diphosphate → Proton + Hydrogenphosphate + Undecaprenyl phosphate  (cytosol)
   Genes: 862962.26.peg.53

49. Glucose-1-Phosphate Thymidylyltransferase (G1PTT), EC 2.7.7.24
   DTTP + D-Glucose 1-phosphate + Proton → DTDP-glucose(2-) + Diphosphate  (cytosol)
   Genes: 862962.26.peg.1555 or 862962.26.peg.1094 or 862962.26.peg.1464 or 862962.26.peg.1885 or 862962.26.peg.3612 or 862962.26.peg.3670

50. DTDPglucose 4, 6-Dehydratase (TDPGDH), EC 4.2.1.46
   DTDP-glucose(2-) → DTDP-4-dehydro-6-deoxy-alpha-D-glucose(2-) + Water  (cytosol)
   Genes: 862962.26.peg.3621 or 862962.26.peg.2289 or 862962.26.peg.806 or 862962.26.peg.3669 or 862962.26.peg.3620 or 862962.26.peg.3414

51. DTDP-4-Dehydrorhamnose 3, 5-Epimerase (TDPDRE), EC 5.1.3.13
   DTDP-4-dehydro-6-deoxy-alpha-D-glucose(2-) → DTDP-4-dehydro-6-deoxy-L-mannose(2-)  (cytosol)
   Genes: 862962.26.peg.3611 or 862962.26.peg.1560 or 862962.26.peg.807 or 862962.26.peg.2452

52. Myo-Inositol 1-Phosphatase (MI1PP), EC 3.1.3.25
   Water + 1D-myo-inositol 1-phosphate(2-) → Myo-inositol + Hydrogenphosphate  (cytosol)
   Genes: 862962.26.peg.4460